A KEGG organism pathway
Organism: Salmonella enterica subsp. enterica serovar Bovismorbificans (Prokaryotes > Bacteria > Enterobacteria > Salmonella) (part 2 of 10)
The steps and any description are KEGG's general ones. This genome's genes are matched to them by orthology.

## Reaction sequence 6
3) Isocitrate <=> 2-Oxoglutarate. Isocitrate + NADP+ <=> Oxalosuccinate + NADPH + H+ (R01899, EC 1.1.1.42). Catalysed by isocitrate dehydrogenase: BN855_12640. Then: Oxalosuccinate <=> 2-Oxoglutarate + CO2 (R00268, EC 1.1.1.42). Catalysed by isocitrate dehydrogenase: BN855_12640. Alternatively: Isocitrate + NADP+ <=> 2-Oxoglutarate + CO2 + NADPH + H+ (R00267, EC 1.1.1.42). Catalysed by isocitrate dehydrogenase: BN855_12640.
4) 2-Oxoglutarate + Enzyme N6-(lipoyl)lysine => [Dihydrolipoyllysine-residue succinyltransferase] S-succinyldihydrolipoyllysine. 2-Oxoglutarate + Thiamin diphosphate <=> 3-Carboxy-1-hydroxypropyl-ThPP + CO2 (R00621, EC 1.2.4.2). Catalysed by 2-oxoglutarate dehydrogenase E1 component: BN855_7110. Then: 3-Carboxy-1-hydroxypropyl-ThPP + Enzyme N6-(lipoyl)lysine <=> [Dihydrolipoyllysine-residue succinyltransferase] S-succinyldihydrolipoyllysine + Thiamin diphosphate (R03316, EC 1.2.4.2). Catalysed by 2-oxoglutarate dehydrogenase E1 component: BN855_7110. Alternatively: 2-Oxoglutarate + Enzyme N6-(lipoyl)lysine <=> [Dihydrolipoyllysine-residue succinyltransferase] S-succinyldihydrolipoyllysine + CO2 (R01700, EC 1.2.4.2). Catalysed by 2-oxoglutarate dehydrogenase E1 component: BN855_7110.
5) [Dihydrolipoyllysine-residue succinyltransferase] S-succinyldihydrolipoyllysine => Succinyl-CoA + Enzyme N6-(dihydrolipoyl)lysine. Succinyl-CoA + Enzyme N6-(dihydrolipoyl)lysine <=> CoA + [Dihydrolipoyllysine-residue succinyltransferase] S-succinyldihydrolipoyllysine (R02570, EC 2.3.1.61). Catalysed by 2-oxoglutarate dehydrogenase E2 component (dihydrolipoamide succinyltransferase): sucB (BN855_7120).
6) Enzyme N6-(dihydrolipoyl)lysine <=> Enzyme N6-(lipoyl)lysine. Enzyme N6-(dihydrolipoyl)lysine + NAD+ <=> Enzyme N6-(lipoyl)lysine + NADH + H+ (R07618, EC 1.8.1.4). Catalysed by dihydrolipoyl dehydrogenase: lpdA (BN855_1640).
7) Succinyl-CoA <=> Succinate. ATP + Succinate + CoA <=> ADP + Orthophosphate + Succinyl-CoA (R00405, EC 6.2.1.5). Catalysed by succinyl-CoA synthetase alpha subunit: BN855_7140; succinyl-CoA synthetase beta subunit: sucC (BN855_7130).
8) Succinate <=> Fumarate. Quinone + Succinate <=> Hydroquinone + Fumarate (R02164, EC 1.3.5.1). Catalysed by succinate dehydrogenase flavoprotein subunit: sdhA (BN855_7090); succinate dehydrogenase iron-sulfur subunit: sdhB (BN855_7100); succinate dehydrogenase cytochrome b subunit: sdhC (BN855_7070); succinate dehydrogenase membrane anchor subunit: sdhD (BN855_7080); succinate dehydrogenase flavoprotein subunit: frdA (BN855_44180); succinate dehydrogenase iron-sulfur subunit: frdB (BN855_44170); succinate dehydrogenase subunit C: frdC (BN855_44160); succinate dehydrogenase subunit D: BN855_44150.
9) Fumarate <=> (S)-Malate. (S)-Malate <=> Fumarate + H2O (R01082, EC 4.2.1.2). Catalysed by fumarate hydratase D: ydhZ (BN855_14260); fumarate hydratase, class I: BN855_15050, BN855_43750; fumarate hydratase subunit alpha: BN855_7340; fumarate hydratase subunit beta: BN855_7330; fumarate hydratase, class II: BN855_15060.
10) (S)-Malate <=> Oxaloacetate. (S)-Malate + NAD+ <=> Oxaloacetate + NADH + H+ (R00342, EC 1.1.1.37). Catalysed by malate dehydrogenase: mdh (BN855_34360).

## Reaction sequence 7
1) Pyruvate <=> (S)-2-Acetolactate. (S)-2-Acetolactate + CO2 <=> 2 Pyruvate (R00226, EC 2.2.1.6). Catalysed by acetolactate synthase I/II/III large subunit: ilvB (BN855_1220), ilvB2 (BN855_38880), ilvG (BN855_39800); acetolactate synthase I/III small subunit: ilvH (BN855_1230), ilvN (BN855_38870); acetolactate synthase II small subunit: ilvM (BN855_39810).
2) (S)-2-Acetolactate <=> 3-Hydroxy-3-methyl-2-oxobutanoic acid (R05071, EC 1.1.1.86). Catalysed by ketol-acid reductoisomerase: ilvC (BN855_39880).
3) 3-Hydroxy-3-methyl-2-oxobutanoic acid => (R)-2,3-Dihydroxy-3-methylbutanoate. (R)-2,3-Dihydroxy-3-methylbutanoate + NADP+ <=> 3-Hydroxy-3-methyl-2-oxobutanoic acid + NADPH + H+ (R04440, EC 1.1.1.86). Catalysed by ketol-acid reductoisomerase: ilvC.
* Alternative to steps 2-3: (S)-2-Acetolactate => (R)-2,3-Dihydroxy-3-methylbutanoate. (R)-2,3-Dihydroxy-3-methylbutanoate + NADP+ <=> (S)-2-Acetolactate + NADPH + H+ (R04439, EC 1.1.1.86). Catalysed by ketol-acid reductoisomerase: ilvC.
4) (R)-2,3-Dihydroxy-3-methylbutanoate <=> 3-Methyl-2-oxobutanoic acid. (R)-2,3-Dihydroxy-3-methylbutanoate <=> 3-Methyl-2-oxobutanoic acid + H2O (R04441, EC 4.2.1.9). Catalysed by dihydroxy-acid dehydratase: BN855_36040, ilvD (BN855_39830).
5) 3-Methyl-2-oxobutanoic acid <=> L-Valine. L-Valine + 2-Oxoglutarate <=> 3-Methyl-2-oxobutanoic acid + L-Glutamate (R01214, EC 2.6.1.42). Catalysed by branched-chain amino acid aminotransferase: BN855_39820.
6) New starting compound: 2-Oxobutanoate <=> (S)-2-Aceto-2-hydroxybutanoate. Pyruvate + 2-Oxobutanoate <=> (S)-2-Aceto-2-hydroxybutanoate + CO2 (R08648, EC 2.2.1.6). Catalysed by acetolactate synthase I/II/III large subunit: ilvB, ilvB2, ilvG; acetolactate synthase I/III small subunit: ilvH, ilvN; acetolactate synthase II small subunit: ilvM.
7) (S)-2-Aceto-2-hydroxybutanoate <=> (R)-3-Hydroxy-3-methyl-2-oxopentanoate (R05069, EC 1.1.1.86). Catalysed by ketol-acid reductoisomerase: ilvC.
8) (R)-3-Hydroxy-3-methyl-2-oxopentanoate => (R)-2,3-Dihydroxy-3-methylpentanoate. (R)-2,3-Dihydroxy-3-methylpentanoate + NADP+ <=> (R)-3-Hydroxy-3-methyl-2-oxopentanoate + NADPH + H+ (R05068, EC 1.1.1.86). Catalysed by ketol-acid reductoisomerase: ilvC.
9) (R)-2,3-Dihydroxy-3-methylpentanoate <=> (S)-3-Methyl-2-oxopentanoic acid. (R)-2,3-Dihydroxy-3-methylpentanoate <=> (S)-3-Methyl-2-oxopentanoic acid + H2O (R05070, EC 4.2.1.9). Catalysed by dihydroxy-acid dehydratase: BN855_36040, ilvD.
10) (S)-3-Methyl-2-oxopentanoic acid <=> L-Isoleucine. L-Isoleucine + 2-Oxoglutarate <=> (S)-3-Methyl-2-oxopentanoic acid + L-Glutamate (R02199, EC 2.6.1.42). Catalysed by branched-chain amino acid aminotransferase: BN855_39820.

## Reaction sequence 8
1) L-Glutamate <=> L-Glutamyl-tRNA(Glu). tRNA(Glu) + L-Glutamate + ATP <=> L-Glutamyl-tRNA(Glu) + Diphosphate + AMP (R05578, EC 6.1.1.17). Catalysed by glutamyl-tRNA synthetase: gltX (BN855_25020).
2) L-Glutamyl-tRNA(Glu) <=> (S)-4-Amino-5-oxopentanoate. L-Glutamyl-tRNA(Glu) + NADPH + H+ <=> (S)-4-Amino-5-oxopentanoate + tRNA(Glu) + NADP+ (R04109, EC 1.2.1.70). Catalysed by glutamyl-tRNA reductase: hemA (BN855_18310).
3) (S)-4-Amino-5-oxopentanoate <=> 5-Aminolevulinate. 5-Aminolevulinate <=> (S)-4-Amino-5-oxopentanoate (R02272, EC 5.4.3.8). Catalysed by glutamate-1-semialdehyde 2,1-aminomutase: hemL (BN855_2180).
4) 5-Aminolevulinate <=> Porphobilinogen. 2 5-Aminolevulinate <=> Porphobilinogen + 2 H2O (R00036, EC 4.2.1.24). Catalysed by porphobilinogen synthase: hemB (BN855_3640).
5) Porphobilinogen <=> Hydroxymethylbilane. 4 Porphobilinogen + H2O <=> Hydroxymethylbilane + 4 Ammonia (R00084, EC 2.5.1.61). Catalysed by hydroxymethylbilane synthase: hemC (BN855_40120).
6) Hydroxymethylbilane <=> Uroporphyrinogen III. Hydroxymethylbilane <=> Uroporphyrinogen III + H2O (R03165, EC 4.2.1.75). Catalysed by uroporphyrinogen-III synthase: hemD (BN855_40110).
7) Uroporphyrinogen III <=> Coproporphyrinogen III. Uroporphyrinogen III <=> Coproporphyrinogen III + 4 CO2 (R03197, EC 4.1.1.37). Catalysed by uroporphyrinogen decarboxylase: hemE (BN855_42330).
8) Coproporphyrinogen III <=> Protoporphyrinogen IX. Coproporphyrinogen III + Oxygen <=> Protoporphyrinogen IX + 2 CO2 + 2 H2O (R03220, EC 1.3.3.3). Catalysed by coproporphyrinogen III oxidase: hemF (BN855_25370). Alternatively: Coproporphyrinogen III + 2 S-Adenosyl-L-methionine <=> Protoporphyrinogen IX + 2 CO2 + 2 L-Methionine + 2 5'-Deoxyadenosine (R06895, EC 1.3.98.3). Catalysed by oxygen-independent coproporphyrinogen III oxidase: BN855_40700, hemN (BN855_40770).
9) Protoporphyrinogen IX <=> Protoporphyrin. Protoporphyrinogen IX + 3 Quinone <=> Protoporphyrin + 3 Hydroquinone (R09489, EC 1.3.5.3). Catalysed by menaquinone-dependent protoporphyrinogen oxidase: hemG (BN855_40580).
10) Protoporphyrin <=> Heme. Protoporphyrin + Fe2+ <=> Heme + 2 H+ (R00310, EC 4.98.1.1). Catalysed by protoporphyrin/coproporphyrin ferrochelatase: hemH (BN855_4890).

## Reaction sequence 9
1) 5-Phospho-alpha-D-ribose 1-diphosphate <=> 1-(5-Phospho-D-ribosyl)-ATP. 1-(5-Phospho-D-ribosyl)-ATP + Diphosphate <=> ATP + 5-Phospho-alpha-D-ribose 1-diphosphate (R01071, EC 2.4.2.17). Catalysed by ATP phosphoribosyltransferase: hisG (BN855_21570).
2) 1-(5-Phospho-D-ribosyl)-ATP <=> Phosphoribosyl-AMP. 1-(5-Phospho-D-ribosyl)-ATP + H2O <=> Phosphoribosyl-AMP + Diphosphate (R04035, EC 3.6.1.31). Catalysed by phosphoribosyl-AMP cyclohydrolase / phosphoribosyl-ATP pyrophosphohydrolase: BN855_21640.
3) Phosphoribosyl-AMP <=> 5-(5-Phospho-D-ribosylaminoformimino)-1-(5-phosphoribosyl)-imidazole-4-carboxamide. Phosphoribosyl-AMP + H2O <=> 5-(5-Phospho-D-ribosylaminoformimino)-1-(5-phosphoribosyl)-imidazole-4-carboxamide (R04037, EC 3.5.4.19). Catalysed by phosphoribosyl-AMP cyclohydrolase / phosphoribosyl-ATP pyrophosphohydrolase: BN855_21640.
4) 5-(5-Phospho-D-ribosylaminoformimino)-1-(5-phosphoribosyl)-imidazole-4-carboxamide <=> N-(5'-Phospho-D-1'-ribulosylformimino)-5-amino-1-(5''-phospho-D-ribosyl)-4-imidazolecarboxamide (R04640, EC 5.3.1.16). Catalysed by phosphoribosylformimino-5-aminoimidazole carboxamide ribotide isomerase: hisA (BN855_21620).
5) N-(5'-Phospho-D-1'-ribulosylformimino)-5-amino-1-(5''-phospho-D-ribosyl)-4-imidazolecarboxamide <=> D-erythro-1-(Imidazol-4-yl)glycerol 3-phosphate. N-(5'-Phospho-D-1'-ribulosylformimino)-5-amino-1-(5''-phospho-D-ribosyl)-4-imidazolecarboxamide + L-Glutamine <=> D-erythro-1-(Imidazol-4-yl)glycerol 3-phosphate + 1-(5'-Phosphoribosyl)-5-amino-4-imidazolecarboxamide + L-Glutamate (R04558, EC 4.3.2.10). Catalysed by imidazole glycerol-phosphate synthase subunit HisF: BN855_21630; imidazole glycerol-phosphate synthase subunit HisH: hisH (BN855_21610).
6) D-erythro-1-(Imidazol-4-yl)glycerol 3-phosphate <=> 3-(Imidazol-4-yl)-2-oxopropyl phosphate. D-erythro-1-(Imidazol-4-yl)glycerol 3-phosphate <=> 3-(Imidazol-4-yl)-2-oxopropyl phosphate + H2O (R03457, EC 4.2.1.19). Catalysed by imidazoleglycerol-phosphate dehydratase / histidinol-phosphatase: hisB (BN855_21600).
7) 3-(Imidazol-4-yl)-2-oxopropyl phosphate <=> L-Histidinol phosphate. L-Histidinol phosphate + 2-Oxoglutarate <=> 3-(Imidazol-4-yl)-2-oxopropyl phosphate + L-Glutamate (R03243, EC 2.6.1.9). Catalysed by histidinol-phosphate aminotransferase: hisC (BN855_21590).
8) L-Histidinol phosphate <=> L-Histidinol. L-Histidinol phosphate + H2O <=> L-Histidinol + Orthophosphate (R03013, EC 3.1.3.15). Catalysed by imidazoleglycerol-phosphate dehydratase / histidinol-phosphatase: hisB.
9) L-Histidinol <=> L-Histidinal. L-Histidinol + NAD+ <=> L-Histidinal + NADH + H+ (R03012, EC 1.1.1.23). Catalysed by histidinol dehydrogenase: hisD (BN855_21580).
10) L-Histidinal <=> L-Histidine. L-Histidinal + H2O + NAD+ <=> L-Histidine + NADH + H+ (R01163, EC 1.1.1.23). Catalysed by histidinol dehydrogenase: hisD.

## Reaction sequence 10
1) UDP-N-acetyl-alpha-D-glucosamine <=> UDP-3-O-(3-hydroxytetradecanoyl)-N-acetylglucosamine. (3R)-3-Hydroxytetradecanoyl-[acyl-carrier protein] + UDP-N-acetyl-alpha-D-glucosamine <=> Acyl-carrier protein + UDP-3-O-(3-hydroxytetradecanoyl)-N-acetylglucosamine (R04567, EC 2.3.1.129). Catalysed by UDP-N-acetylglucosamine acyltransferase: lpxA (BN855_2440).
2) UDP-3-O-(3-hydroxytetradecanoyl)-N-acetylglucosamine <=> UDP-3-O-(3-hydroxytetradecanoyl)-D-glucosamine. UDP-3-O-(3-hydroxytetradecanoyl)-N-acetylglucosamine + H2O <=> UDP-3-O-(3-hydroxytetradecanoyl)-D-glucosamine + Acetate (R04587, EC 3.5.1.108). Catalysed by UDP-3-O-[3-hydroxymyristoyl] N-acetylglucosamine deacetylase: lpxC (BN855_1400).
3) UDP-3-O-(3-hydroxytetradecanoyl)-D-glucosamine <=> UDP-2,3-bis(3-hydroxytetradecanoyl)glucosamine. UDP-3-O-(3-hydroxytetradecanoyl)-D-glucosamine + (3R)-3-Hydroxytetradecanoyl-[acyl-carrier protein] <=> UDP-2,3-bis(3-hydroxytetradecanoyl)glucosamine + Acyl-carrier protein (R04550, EC 2.3.1.191). Catalysed by UDP-3-O-[3-hydroxymyristoyl] glucosamine N-acyltransferase: lpxD (BN855_2420).
4) UDP-2,3-bis(3-hydroxytetradecanoyl)glucosamine <=> Lipid X. UDP-2,3-bis(3-hydroxytetradecanoyl)glucosamine + H2O <=> UMP + Lipid X (R04549, EC 3.6.1.54). Catalysed by UDP-2,3-diacylglucosamine hydrolase: lpxH (BN855_5340).
5) UDP-2,3-bis(3-hydroxytetradecanoyl)glucosamine + Lipid X <=> Lipid A disaccharide. UDP-2,3-bis(3-hydroxytetradecanoyl)glucosamine + Lipid X <=> UDP + Lipid A disaccharide (R04606, EC 2.4.1.182). Catalysed by lipid-A-disaccharide synthase: lpxB (BN855_2450).
6) Lipid A disaccharide <=> 2,3,2'3'-Tetrakis(3-hydroxytetradecanoyl)-D-glucosaminyl-1,6-beta-D-glucosamine 1,4'-bisphosphate. ATP + Lipid A disaccharide <=> ADP + 2,3,2'3'-Tetrakis(3-hydroxytetradecanoyl)-D-glucosaminyl-1,6-beta-D-glucosamine 1,4'-bisphosphate (R04657, EC 2.7.1.130). Catalysed by tetraacyldisaccharide 4'-kinase: BN855_9270.
7) 2,3,2'3'-Tetrakis(3-hydroxytetradecanoyl)-D-glucosaminyl-1,6-beta-D-glucosamine 1,4'-bisphosphate <=> 3-Deoxy-D-manno-octulosonyl-lipid IV(A). 2,3,2'3'-Tetrakis(3-hydroxytetradecanoyl)-D-glucosaminyl-1,6-beta-D-glucosamine 1,4'-bisphosphate + CMP-3-deoxy-D-manno-octulosonate <=> 3-Deoxy-D-manno-octulosonyl-lipid IV(A) + CMP (R04658, EC 2.4.99.12). Catalysed by 3-deoxy-D-manno-octulosonic-acid transferase: kdtA (BN855_38190).
8) 3-Deoxy-D-manno-octulosonyl-lipid IV(A) <=> KDO2-lipid IVA. 3-Deoxy-D-manno-octulosonyl-lipid IV(A) + CMP-3-deoxy-D-manno-octulosonate <=> KDO2-lipid IVA + CMP (R05074, EC 2.4.99.13). Catalysed by 3-deoxy-D-manno-octulosonic-acid transferase: kdtA.
9) KDO2-lipid IVA <=> Lauroyl-KDO2-lipid IV(A). Dodecanoyl-[acyl-carrier protein] + KDO2-lipid IVA <=> Lauroyl-KDO2-lipid IV(A) + Acyl-carrier protein (R05146, EC 2.3.1.241). Catalysed by Kdo2-lipid IVA lauroyltransferase/acyltransferase: htrB (BN855_11130).
10) Lauroyl-KDO2-lipid IV(A) <=> KDO2-lipid A. Tetradecanoyl-[acp] + Lauroyl-KDO2-lipid IV(A) <=> KDO2-lipid A + Acyl-carrier protein (R05075, EC 2.3.1.243). Catalysed by lauroyl-Kdo2-lipid IVA myristoyltransferase: BN855_19730.

## Reaction sequence 11
1) alpha-D-Glucose <=> alpha-D-Glucose 6-phosphate. ATP + alpha-D-Glucose <=> ADP + alpha-D-Glucose 6-phosphate (R01786, EC 2.7.1.2). Catalysed by glucokinase: glk (BN855_24920).
2) alpha-D-Glucose 6-phosphate <=> D-Fructose 6-phosphate. Reaction R13199 (pgi), as in step 9 of reaction sequence 5.
3) D-Fructose 6-phosphate <=> D-Fructose 1,6-bisphosphate. ATP + D-Fructose 6-phosphate <=> ADP + D-Fructose 1,6-bisphosphate (R00756, EC 2.7.1.11). Catalysed by 6-phosphofructokinase 1: pfkA (BN855_41370); 6-phosphofructokinase 2: pfkB (BN855_13630).
4) D-Fructose 1,6-bisphosphate <=> Glycerone phosphate + D-Glyceraldehyde 3-phosphate (R01068, EC 4.1.2.13). Catalysed by fructose-bisphosphate aldolase, class II: fbaA (BN855_31380); fructose-bisphosphate aldolase, class I: BN855_22310.
5) Glycerone phosphate <=> D-Glyceraldehyde 3-phosphate. D-Glyceraldehyde 3-phosphate <=> Glycerone phosphate (R01015, EC 5.3.1.1). Catalysed by triosephosphate isomerase (TIM): tpiA (BN855_41570).
6) D-Glyceraldehyde 3-phosphate <=> 3-Phospho-D-glyceroyl phosphate. D-Glyceraldehyde 3-phosphate + Orthophosphate + NAD+ <=> 3-Phospho-D-glyceroyl phosphate + NADH + H+ (R01061, EC 1.2.1.12). Catalysed by glyceraldehyde 3-phosphate dehydrogenase (phosphorylating): BN855_13240.
7) 3-Phospho-D-glyceroyl phosphate <=> 3-Phospho-D-glycerate. ATP + 3-Phospho-D-glycerate <=> ADP + 3-Phospho-D-glyceroyl phosphate (R01512, EC 2.7.2.3). Catalysed by phosphoglycerate kinase: pgk (BN855_31390).
8) 3-Phospho-D-glycerate <=> 2-Phospho-D-glycerate. 2-Phospho-D-glycerate <=> 3-Phospho-D-glycerate (R01518, EC 5.4.2.11, 5.4.2.12). Catalysed by 2,3-bisphosphoglycerate-dependent phosphoglycerate mutase: gpmA (BN855_7430); 2,3-bisphosphoglycerate-independent phosphoglycerate mutase: pmgI (BN855_37990); 2,3-bisphosphoglycerate-dependent phosphoglycerate mutase: gpmB (BN855_46580).
9) 2-Phospho-D-glycerate <=> Phosphoenolpyruvate. 2-Phospho-D-glycerate <=> Phosphoenolpyruvate + H2O (R00658, EC 4.2.1.11). Catalysed by enolase 1/2/3: eno (BN855_30060).
10) Phosphoenolpyruvate <=> Pyruvate. ATP + Pyruvate <=> ADP + Phosphoenolpyruvate (R00200, EC 2.7.1.40). Catalysed by pyruvate kinase: pykF (BN855_14160), pykA (BN855_19720).

## Reaction sequence 12
1) L-Aspartate <=> 4-Phospho-L-aspartate. ATP + L-Aspartate <=> ADP + 4-Phospho-L-aspartate (R00480, EC 2.7.2.4). Catalysed by aspartate kinase: lysC (BN855_42880); bifunctional aspartokinase / homoserine dehydrogenase 1: thrA (BN855_10); bifunctional aspartokinase / homoserine dehydrogenase 2: BN855_41790.
2) 4-Phospho-L-aspartate <=> L-Aspartate 4-semialdehyde. L-Aspartate 4-semialdehyde + Orthophosphate + NADP+ <=> 4-Phospho-L-aspartate + NADPH + H+ (R02291, EC 1.2.1.11). Catalysed by aspartate-semialdehyde dehydrogenase: asd (BN855_36120).
3) L-Aspartate 4-semialdehyde <=> (2S,4S)-4-Hydroxy-2,3,4,5-tetrahydrodipicolinate. L-Aspartate 4-semialdehyde + Pyruvate <=> (2S,4S)-4-Hydroxy-2,3,4,5-tetrahydrodipicolinate + H2O (R10147, EC 4.3.3.7). Catalysed by 4-hydroxy-tetrahydrodipicolinate synthase: dapA (BN855_25740).
4) (2S,4S)-4-Hydroxy-2,3,4,5-tetrahydrodipicolinate <=> 2,3,4,5-Tetrahydrodipicolinate. 2,3,4,5-Tetrahydrodipicolinate + NAD+ + H2O <=> (2S,4S)-4-Hydroxy-2,3,4,5-tetrahydrodipicolinate + NADH + H+ (R04198, EC 1.17.1.8). Catalysed by 4-hydroxy-tetrahydrodipicolinate reductase: dapB (BN855_650). Alternatively: 2,3,4,5-Tetrahydrodipicolinate + NADP+ + H2O <=> (2S,4S)-4-Hydroxy-2,3,4,5-tetrahydrodipicolinate + NADPH + H+ (R04199, EC 1.17.1.8). Catalysed by 4-hydroxy-tetrahydrodipicolinate reductase: dapB.
5) 2,3,4,5-Tetrahydrodipicolinate <=> N-Succinyl-2-L-amino-6-oxoheptanedioate. Succinyl-CoA + 2,3,4,5-Tetrahydrodipicolinate + H2O <=> CoA + N-Succinyl-2-L-amino-6-oxoheptanedioate (R04365, EC 2.3.1.117). Catalysed by 2,3,4,5-tetrahydropyridine-2,6-dicarboxylate N-succinyltransferase: dapD (BN855_2290).
6) N-Succinyl-2-L-amino-6-oxoheptanedioate <=> N-Succinyl-LL-2,6-diaminoheptanedioate. N-Succinyl-LL-2,6-diaminoheptanedioate + 2-Oxoglutarate <=> N-Succinyl-2-L-amino-6-oxoheptanedioate + L-Glutamate (R04475, EC 2.6.1.17). Catalysed by acetylornithine/N-succinyldiaminopimelate aminotransferase: BN855_35470.
7) N-Succinyl-LL-2,6-diaminoheptanedioate <=> LL-2,6-Diaminoheptanedioate. N-Succinyl-LL-2,6-diaminoheptanedioate + H2O <=> Succinate + LL-2,6-Diaminoheptanedioate (R02734, EC 3.5.1.18). Catalysed by succinyl-diaminopimelate desuccinylase: dapE (BN855_25680).
8) LL-2,6-Diaminoheptanedioate <=> meso-2,6-Diaminoheptanedioate (R02735, EC 5.1.1.7). Catalysed by diaminopimelate epimerase: BN855_40180.
9) meso-2,6-Diaminoheptanedioate <=> L-Lysine. meso-2,6-Diaminoheptanedioate <=> L-Lysine + CO2 (R00451, EC 4.1.1.20). Catalysed by diaminopimelate decarboxylase: lysA (BN855_30760).

## Reaction sequence 13 (genes listed for only part of it)
1) L-Aspartate <=> 4-Phospho-L-aspartate. Reaction R00480 (lysC, thrA, BN855_41790), as in step 1 of reaction sequence 12.
2) 4-Phospho-L-aspartate <=> L-Aspartate 4-semialdehyde. Reaction R02291 (asd), as in step 2 of reaction sequence 12.
3) L-Aspartate 4-semialdehyde <=> L-Homoserine. L-Homoserine + NAD+ <=> L-Aspartate 4-semialdehyde + NADH + H+ (R01773, EC 1.1.1.3). Catalysed by bifunctional aspartokinase / homoserine dehydrogenase 1: thrA; bifunctional aspartokinase / homoserine dehydrogenase 2: BN855_41790. Alternatively: L-Homoserine + NADP+ <=> L-Aspartate 4-semialdehyde + NADPH + H+ (R01775, EC 1.1.1.3). Catalysed by bifunctional aspartokinase / homoserine dehydrogenase 1: thrA; bifunctional aspartokinase / homoserine dehydrogenase 2: BN855_41790.
4) L-Homoserine <=> O-Succinyl-L-homoserine. Succinyl-CoA + L-Homoserine <=> CoA + O-Succinyl-L-homoserine (R01777, EC 2.3.1.46). Catalysed by homoserine O-succinyltransferase/O-acetyltransferase: metA (BN855_42440).
5) O-Succinyl-L-homoserine <=> L-Cystathionine. O-Succinyl-L-homoserine + L-Cysteine <=> L-Cystathionine + Succinate (R03260, EC 2.5.1.48). Catalysed by cystathionine gamma-synthase: metB (BN855_41780).
6) From the product of step 3: L-Homoserine <=> O-Phospho-L-homoserine. ATP + L-Homoserine <=> ADP + O-Phospho-L-homoserine (R01771, EC 2.7.1.39). Catalysed by homoserine kinase: thrB (BN855_20).
7) O-Phospho-L-homoserine <=> L-Cystathionine. Reaction R13363. No gene is listed for this step.
8) L-Cystathionine <=> L-Homocysteine. L-Cystathionine + H2O <=> L-Homocysteine + Ammonia + Pyruvate (R01286, EC 4.4.1.13). Catalysed by cysteine-S-conjugate beta-lyase: metC (BN855_32380); cysteine-S-conjugate beta-lyase: BN855_16020.
9) L-Homocysteine <=> L-Methionine. 5-Methyltetrahydrofolate + L-Homocysteine <=> Tetrahydrofolate + L-Methionine (R00946, EC 2.1.1.13). Catalysed by 5-methyltetrahydrofolate--homocysteine methyltransferase: metH (BN855_42510). Alternatively: 5-Methyltetrahydropteroyltri-L-glutamate + L-Homocysteine <=> Tetrahydropteroyltri-L-glutamate + L-Methionine (R04405, EC 2.1.1.14). Catalysed by 5-methyltetrahydropteroyltriglutamate--homocysteine methyltransferase: metE (BN855_40360).

## Reaction sequence 14
1) Cob(II)yrinate a,c diamide <=> Adenosyl cobyrinate a,c diamide. 2 ATP + 2 Cob(II)yrinate a,c diamide + [Reduced NADPH---hemoprotein reductase] <=> 2 Triphosphate + 2 Adenosyl cobyrinate a,c diamide + [Oxidized NADPH---hemoprotein reductase] (R12184, EC 2.5.1.17). Catalysed by cob(I)alamin adenosyltransferase: BN855_17720.
2) Adenosyl cobyrinate a,c diamide <=> Adenosyl cobyrinate hexaamide. Adenosyl cobyrinate a,c diamide + 4 L-Glutamine + 4 ATP + 4 H2O <=> Adenosyl cobyrinate hexaamide + 4 L-Glutamate + 4 Orthophosphate + 4 ADP (R05225, EC 6.3.5.10). Catalysed by adenosylcobyric acid synthase: BN855_21040.
3) Adenosyl cobyrinate hexaamide <=> Adenosyl cobinamide. ATP + Adenosyl cobyrinate hexaamide + (R)-1-Aminopropan-2-ol <=> ADP + Orthophosphate + Adenosyl cobinamide (R07302, EC 6.3.1.10). Catalysed by adenosylcobinamide-phosphate synthase: cobD2 (BN855_21190).
4) Adenosyl cobinamide <=> Adenosyl cobinamide phosphate. Adenosyl cobinamide + ATP <=> Adenosyl cobinamide phosphate + ADP (R05221, EC 2.7.1.156). Catalysed by adenosylcobinamide kinase / adenosylcobinamide-phosphate guanylyltransferase: BN855_21030. Alternatively: Adenosyl cobinamide + GTP <=> Adenosyl cobinamide phosphate + GDP (R06558, EC 2.7.1.156). Catalysed by adenosylcobinamide kinase / adenosylcobinamide-phosphate guanylyltransferase: BN855_21030.
* Alternative to steps 3-4: Adenosyl cobyrinate hexaamide <=> Adenosyl cobinamide phosphate. Adenosyl cobyrinate hexaamide + D-1-Aminopropan-2-ol O-phosphate + ATP <=> Adenosyl cobinamide phosphate + ADP + Orthophosphate (R06529, EC 6.3.1.10). Catalysed by adenosylcobinamide-phosphate synthase: cobD2.
5) Adenosyl cobinamide phosphate <=> Adenosine-GDP-cobinamide. Adenosyl cobinamide phosphate + GTP <=> Adenosine-GDP-cobinamide + Diphosphate (R05222, EC 2.7.7.62). Catalysed by adenosylcobinamide kinase / adenosylcobinamide-phosphate guanylyltransferase: BN855_21030.
6) New starting compound: Dimethylbenzimidazole <=> N1-(5-Phospho-alpha-D-ribosyl)-5,6-dimethylbenzimidazole. Nicotinate D-ribonucleotide + Dimethylbenzimidazole <=> Nicotinate + N1-(5-Phospho-alpha-D-ribosyl)-5,6-dimethylbenzimidazole + H+ (R04148, EC 2.4.2.21). Catalysed by nicotinate-nucleotide--dimethylbenzimidazole phosphoribosyltransferase: cobT (BN855_21010).
7) N1-(5-Phospho-alpha-D-ribosyl)-5,6-dimethylbenzimidazole <=> alpha-Ribazole. N1-(5-Phospho-alpha-D-ribosyl)-5,6-dimethylbenzimidazole + H2O <=> alpha-Ribazole + Orthophosphate (R04594, EC 3.1.3.73). Catalysed by alpha-ribazole phosphatase: cobC (BN855_6370).
8) Adenosine-GDP-cobinamide + alpha-Ribazole <=> Cobamide coenzyme. Cobamide coenzyme + GMP <=> Adenosine-GDP-cobinamide + alpha-Ribazole (R05223, EC 2.7.8.26). Catalysed by adenosylcobinamide-GDP ribazoletransferase: BN855_21020.

## Reaction sequence 15
1) Malonyl-[acyl-carrier protein] <=> Malonyl-[acp] methyl ester. S-Adenosyl-L-methionine + Malonyl-[acyl-carrier protein] <=> S-Adenosyl-L-homocysteine + Malonyl-[acp] methyl ester (R09543, EC 2.1.1.197). Catalysed by malonyl-CoA O-methyltransferase: bioC (BN855_7670).
2) Malonyl-[acp] methyl ester <=> 3-Ketoglutaryl-[acp] methyl ester. Malonyl-[acp] methyl ester + Malonyl-[acyl-carrier protein] <=> 3-Ketoglutaryl-[acp] methyl ester + CO2 + Acyl-carrier protein (R10115, EC 2.3.1.179, 2.3.1.41). Catalysed by 3-oxoacyl-[acyl-carrier-protein] synthase I: BN855_24640; 3-oxoacyl-[acyl-carrier-protein] synthase II: fabF.
3) 3-Ketoglutaryl-[acp] methyl ester <=> 3-Hydroxyglutaryl-[acp] methyl ester. 3-Ketoglutaryl-[acp] methyl ester + NADPH + H+ <=> 3-Hydroxyglutaryl-[acp] methyl ester + NADP+ (R10116, EC 1.1.1.100). Catalysed by 3-oxoacyl-[acyl-carrier protein] reductase: fabG.
4) 3-Hydroxyglutaryl-[acp] methyl ester <=> Enoylglutaryl-[acp] methyl ester. 3-Hydroxyglutaryl-[acp] methyl ester <=> Enoylglutaryl-[acp] methyl ester + H2O (R10117, EC 4.2.1.59). Catalysed by 3-hydroxyacyl-[acyl-carrier-protein] dehydratase: fabZ.
5) Enoylglutaryl-[acp] methyl ester <=> Glutaryl-[acp] methyl ester. Enoylglutaryl-[acp] methyl ester + NADPH + H+ <=> Glutaryl-[acp] methyl ester + NADP+ (R10118, EC 1.3.1.10). Catalysed by enoyl-[acyl-carrier protein] reductase I: fabI.
6) Glutaryl-[acp] methyl ester <=> 3-Ketopimeloyl-[acp] methyl ester. Glutaryl-[acp] methyl ester + Malonyl-[acyl-carrier protein] <=> 3-Ketopimeloyl-[acp] methyl ester + CO2 + Acyl-carrier protein (R10119, EC 2.3.1.179, 2.3.1.41). Catalysed by 3-oxoacyl-[acyl-carrier-protein] synthase I: BN855_24640; 3-oxoacyl-[acyl-carrier-protein] synthase II: fabF.
7) 3-Ketopimeloyl-[acp] methyl ester <=> 3-Hydroxypimeloyl-[acp] methyl ester. 3-Ketopimeloyl-[acp] methyl ester + NADPH + H+ <=> 3-Hydroxypimeloyl-[acp] methyl ester + NADP+ (R10120, EC 1.1.1.100). Catalysed by 3-oxoacyl-[acyl-carrier protein] reductase: fabG.
8) 3-Hydroxypimeloyl-[acp] methyl ester <=> Enoylpimeloyl-[acp] methyl ester. 3-Hydroxypimeloyl-[acp] methyl ester <=> Enoylpimeloyl-[acp] methyl ester + H2O (R10121, EC 4.2.1.59). Catalysed by 3-hydroxyacyl-[acyl-carrier-protein] dehydratase: fabZ.
9) Enoylpimeloyl-[acp] methyl ester <=> Pimeloyl-[acyl-carrier protein] methyl ester. Enoylpimeloyl-[acp] methyl ester + NADPH + H+ <=> Pimeloyl-[acyl-carrier protein] methyl ester + NADP+ (R10122, EC 1.3.1.10). Catalysed by enoyl-[acyl-carrier protein] reductase I: fabI.
10) Pimeloyl-[acyl-carrier protein] methyl ester <=> Pimeloyl-[acyl-carrier protein]. Pimeloyl-[acyl-carrier protein] methyl ester + H2O <=> Pimeloyl-[acyl-carrier protein] + Methanol (R09725, EC 3.1.1.85). Catalysed by pimeloyl-[acyl-carrier protein] methyl ester esterase: BN855_35890.

## Reaction sequence 16
1) GTP <=> 2,5-Diamino-6-(5-phospho-D-ribosylamino)pyrimidin-4(3H)-one. GTP + 4 H2O <=> Formate + 2,5-Diamino-6-(5-phospho-D-ribosylamino)pyrimidin-4(3H)-one + 2 Orthophosphate (R00425, EC 3.5.4.25). Catalysed by GTP cyclohydrolase II: ribA (BN855_17630).
2) 2,5-Diamino-6-(5-phospho-D-ribosylamino)pyrimidin-4(3H)-one <=> 5-Amino-6-(5'-phosphoribosylamino)uracil. 2,5-Diamino-6-(5-phospho-D-ribosylamino)pyrimidin-4(3H)-one + H2O <=> 5-Amino-6-(5'-phosphoribosylamino)uracil + Ammonia (R03459, EC 3.5.4.26). Catalysed by diaminohydroxyphosphoribosylaminopyrimidine deaminase / 5-amino-6-(5-phosphoribosylamino)uracil reductase: ribD (BN855_4130).
3) 5-Amino-6-(5'-phosphoribosylamino)uracil <=> 5-Amino-6-(5'-phospho-D-ribitylamino)uracil. 5-Amino-6-(5'-phospho-D-ribitylamino)uracil + NADP+ <=> 5-Amino-6-(5'-phosphoribosylamino)uracil + NADPH + H+ (R03458, EC 1.1.1.193). Catalysed by diaminohydroxyphosphoribosylaminopyrimidine deaminase / 5-amino-6-(5-phosphoribosylamino)uracil reductase: ribD.

Name of this pathway: Metabolic pathways - Salmonella enterica subsp. enterica serovar Bovismorbificans
KEGG pathway senb01100
